One subsystem of NeH1_transposed_filled_constrained (YahyaFarooqi/AntiGEM), a genome-scale metabolic model of Bacillus subtilis subsp. subtilis str. 168: 7 reactions and 9 genes.
The model file names no subsystems; reactions are grouped by the subsystem or pathway that their identifiers have in BiGG, VMH, KEGG or MetaCyc, so a group may be only a fragment of its pathway.

1. Alkaline phosphatase  Dihydroneopterin, EC 3.1.3.1
   2-Amino-4-hydroxy-6-(erythro-1,2,3-trihydroxypropyl)dihydropteridine triphosphate + 3 H2O -> Dihydroneopterin + 2 H+ + 3 Phosphate  (cytosol)
   Genes: phoA [BSU09410] or phoB [BSU05740]

2. Glycolaldehyde dehydrogenase, EC 1.2.1.21
   Glycolaldehyde + H2O + NAD+ -> Glycolate + 2 H+ + NADH  (cytosol)
   Genes: aldY [BSU38830] or aldX [BSU39860] or dhaS [BSU19310]

3. 2-amino-4-hydroxy-6-hydroxymethyldihydropteridine diphosphokinase
   2 Amino 4 hydroxy 6 hydroxymethyl 7 8 dihydropteridine + ATP -> 2 Amino 4 hydroxy 6 hydroxymethyl 7 8 dihydropteridine diphosphate + AMP + H+  (cytosol)
   Genes: folK [BSU00790]

4. Dihydropteroate synthase, EC 2.5.1.15
   2 Amino 4 hydroxy 6 hydroxymethyl 7 8 dihydropteridine diphosphate + 4-Aminobenzoate -> Dihydropteroate + Diphosphate  (cytosol)
   Genes: folP [BSU00770]

5. Methylenetetrahydrofolate dehydrogenase (NADP), EC 1.5.1.5
   5,10-Methylenetetrahydrofolate + NADP+ <-> 5,10-Methenyltetrahydrofolate + NADPH  (cytosol)
   Genes: folD [BSU24310]

6. Methenyltetrahydrofolate cyclohydrolase, EC 3.5.4.9, 1.5.1.15
   H2O + 5,10-Methenyltetrahydrofolate <-> 10-Formyltetrahydrofolate + H+  (cytosol)
   Genes: folD [BSU24310]

7. 5 10 methylenetetrahydrofolatereductase  NADPH, EC 1.5.1.20
   2 H+ + 5,10-Methylenetetrahydrofolate + NADPH -> 5-Methyltetrahydrofolate + NADP+  (cytosol)
   Genes: samT [BSU11010]

Subsystem: Folate Metabolism